# Nitrogen cycle - Taylorella asinigenitalis 14/45
KEGG pathway tat01310
Organism: Taylorella asinigenitalis 14/45 (Prokaryotes > Bacteria > Betaproteobacteria > Taylorella)
The steps and any description are KEGG's general ones. This genome's genes are matched to them by orthology.
Class: Pathway map

[Reactions]
- Nitrite => Nitric oxide. Nitric oxide + H2O + Ferricytochrome c <=> Nitrite + Ferrocytochrome c + H+ (R00783, EC 1.7.2.1). Catalysed by nitrite reductase (NO-forming): nirK2 (KUM_0196).
- Nitrite => Nitric oxide. Nitric oxide + H2O + Oxidized azurin <=> Nitrite + Reduced azurin + H+ (R00785, EC 1.7.2.1). Catalysed by nitrite reductase (NO-forming): nirK2.
